One subsystem of 1496.2543.PATRIC.KEGGprot.bhi (csbl/cdifficile_diet_interactions), a genome-scale metabolic model of an organism or community that the file does not name: 3 reactions and 6 genes.
The model file names no subsystems; reactions are grouped by the subsystem or pathway that their identifiers have in BiGG, VMH, KEGG or MetaCyc, so a group may be only a fragment of its pathway.
The model names genes by KEGG entries, such as cdc:CD196_2524. These are probably homologs, not this organism's own genes.

reaction | equation | compartment | EC | gene rule | PMID
Acetyl-Coa:Phosphate Acetyltransferase | Phosphate + Acetyl-CoA ⇌ Acetylphosphate + CoA | cytosol | 2.3.1.8 | cdc:CD196_2524 or pdc:CDIF630_02124 or rtg:NCTC13098_06494 | -
Acetate Kinase (Ec:2.7.2.1) | ATP + Acetate ⇌ ADP + Acetylphosphate | cytosol | 2.7.2.1, 2.7.2.15 | cdf:CD630_11750 | -
(5-L-Glutamyl)-Peptide:Taurine 5-Glutamyltransferase | Taurine + (5-L-Glutamyl)-peptide ⇌ 5-Glutamyl-taurine + Peptide | cytosol | 2.3.2.2 | cdf:CD630_15340 or hpaz:K756_11830 | -

Subsystem: Taurine and hypotaurine metabolism